A KEGG organism pathway
Organism: Methanobrevibacter millerae (Prokaryotes > Archaea > Methanobacteriota > Methanobrevibacter)
Projected from a reference pathway through KEGG orthologs, so not all of it need apply to this organism.

Reaction sequence 1:
1. 2-Oxoglutarate + Acetyl-CoA <=> (R)-2-Hydroxybutane-1,2,4-tricarboxylate. Acetyl-CoA + H2O + 2-Oxoglutarate <=> (R)-2-Hydroxybutane-1,2,4-tricarboxylate + CoA (R00271, EC 2.3.3.14). Catalysed by methanogen homocitrate synthase: aksA (sm9_2160).
2. (R)-2-Hydroxybutane-1,2,4-tricarboxylate <=> (Z)-But-1-ene-1,2,4-tricarboxylate. (R)-2-Hydroxybutane-1,2,4-tricarboxylate <=> (Z)-But-1-ene-1,2,4-tricarboxylate + H2O (R03444, EC 4.2.1.114). Catalysed by methanogen homoaconitase large subunit: aksD (sm9_2161); methanogen homoaconitase small subunit: aksE (sm9_1773).
3. (Z)-But-1-ene-1,2,4-tricarboxylate <=> Homoisocitrate. Homoisocitrate <=> (Z)-But-1-ene-1,2,4-tricarboxylate + H2O (R04371, EC 4.2.1.114). Catalysed by methanogen homoaconitase large subunit: aksD; methanogen homoaconitase small subunit: aksE.
Alternative to steps 2-3: (R)-2-Hydroxybutane-1,2,4-tricarboxylate <=> Homoisocitrate (R09720, EC 4.2.1.114). Catalysed by methanogen homoaconitase large subunit: aksD; methanogen homoaconitase small subunit: aksE.
4. Homoisocitrate <=> 2-Oxoadipate. Homoisocitrate + NAD+ <=> 2-Oxoadipate + CO2 + NADH + H+ (R01934, EC 1.1.1.87). Catalysed by methanogen homoisocitrate dehydrogenase: aksF (sm9_0644).
5. 2-Oxoadipate + Acetyl-CoA <=> (R)-(Homo)2-citrate. 2-Oxoadipate + Acetyl-CoA + H2O <=> (R)-(Homo)2-citrate + CoA (R08331, EC 2.3.3.-). Catalysed by methanogen homocitrate synthase: aksA.
6. (R)-(Homo)2-citrate <=> cis-(Homo)2-aconitate. (R)-(Homo)2-citrate <=> cis-(Homo)2-aconitate + H2O (R10392, EC 4.2.1.114). Catalysed by methanogen homoaconitase large subunit: aksD; methanogen homoaconitase small subunit: aksE.
7. cis-(Homo)2-aconitate <=> (-)-threo-Iso(homo)2-citrate. cis-(Homo)2-aconitate + H2O <=> (-)-threo-Iso(homo)2-citrate (R10393, EC 4.2.1.114). Catalysed by methanogen homoaconitase large subunit: aksD; methanogen homoaconitase small subunit: aksE.
Alternative to steps 6-7: (R)-(Homo)2-citrate <=> (-)-threo-Iso(homo)2-citrate (R10391, EC 4.2.1.114). Catalysed by methanogen homoaconitase large subunit: aksD; methanogen homoaconitase small subunit: aksE.
8. (-)-threo-Iso(homo)2-citrate <=> 2-Oxopimelate. (-)-threo-Iso(homo)2-citrate + NAD+ <=> 2-Oxopimelate + CO2 + NADH + H+ (R08214, EC 1.1.1.-). Catalysed by methanogen homoisocitrate dehydrogenase: aksF.
9. 2-Oxopimelate + Acetyl-CoA <=> (R)-(Homo)3-citrate. 2-Oxopimelate + Acetyl-CoA + H2O <=> (R)-(Homo)3-citrate + CoA (R08332, EC 2.3.3.-). Catalysed by methanogen homocitrate synthase: aksA.
10. (R)-(Homo)3-citrate <=> cis-(Homo)3-aconitate. (R)-(Homo)3-citrate <=> cis-(Homo)3-aconitate + H2O (R10395, EC 4.2.1.114). Catalysed by methanogen homoaconitase large subunit: aksD; methanogen homoaconitase small subunit: aksE.
11. cis-(Homo)3-aconitate <=> (-)-threo-Iso(homo)3-citrate. cis-(Homo)3-aconitate + H2O <=> (-)-threo-Iso(homo)3-citrate (R10396, EC 4.2.1.114). Catalysed by methanogen homoaconitase large subunit: aksD; methanogen homoaconitase small subunit: aksE.
Alternative to steps 10-11: (R)-(Homo)3-citrate <=> (-)-threo-Iso(homo)3-citrate (R10394, EC 4.2.1.114). Catalysed by methanogen homoaconitase large subunit: aksD; methanogen homoaconitase small subunit: aksE.
12. (-)-threo-Iso(homo)3-citrate <=> 2-Oxosuberate. (-)-threo-Iso(homo)3-citrate + NAD+ <=> 2-Oxosuberate + CO2 + NADH + H+ (R08215, EC 1.1.1.-). Catalysed by methanogen homoisocitrate dehydrogenase: aksF.

Reaction sequence 2:
1. CO2 <=> Formylmethanofuran. Formylmethanofuran + 2 Oxidized ferredoxin + H2O <=> Methanofuran + 2 Reduced ferredoxin + CO2 + 2 H+ (R03015, EC 1.2.7.12). Catalysed by formylmethanofuran dehydrogenase subunit A: fwdA (sm9_2173); formylmethanofuran dehydrogenase subunit B: fwdB (sm9_2174); formylmethanofuran dehydrogenase subunit C: fwdC (sm9_2172); formylmethanofuran dehydrogenase subunit D: fwdD (sm9_2175); 4Fe-4S ferredoxin: fwdH (sm9_2178); 4Fe-4S ferredoxin: sm9_1704, fwdF (sm9_2177); 4Fe-4S ferredoxin: fwdG (sm9_2176).
2. Formylmethanofuran <=> 5-Formyl-5,6,7,8-tetrahydromethanopterin. Formylmethanofuran + 5,6,7,8-Tetrahydromethanopterin <=> Methanofuran + 5-Formyl-5,6,7,8-tetrahydromethanopterin (R03390, EC 2.3.1.101). Catalysed by formylmethanofuran--tetrahydromethanopterin N-formyltransferase: ftr1 (sm9_0727), ftr2 (sm9_2108).
3. 5-Formyl-5,6,7,8-tetrahydromethanopterin <=> 5,10-Methenyltetrahydromethanopterin. 5,10-Methenyltetrahydromethanopterin + H2O <=> 5-Formyl-5,6,7,8-tetrahydromethanopterin + H+ (R03464, EC 3.5.4.27). Catalysed by methenyltetrahydromethanopterin cyclohydrolase: mch (sm9_1330).
4. 5,10-Methenyltetrahydromethanopterin => 5,10-Methylenetetrahydromethanopterin. 5,10-Methylenetetrahydromethanopterin + Coenzyme F420 + H+ <=> 5,10-Methenyltetrahydromethanopterin + Reduced coenzyme F420 (R04456, EC 1.5.98.1). Catalysed by methylenetetrahydromethanopterin dehydrogenase: mtd1 (sm9_0086), mtd2 (sm9_1352). Alternatively: 5,10-Methenyltetrahydromethanopterin + Hydrogen <=> 5,10-Methylenetetrahydromethanopterin + H+ (R04455, EC 1.12.98.2). Catalysed by 5,10-methenyltetrahydromethanopterin hydrogenase: hmd1 (sm9_0397), hmd2 (sm9_1140).
5. 5,10-Methylenetetrahydromethanopterin <=> 5-Methyl-5,6,7,8-tetrahydromethanopterin. 5,10-Methylenetetrahydromethanopterin + Reduced coenzyme F420 <=> 5-Methyl-5,6,7,8-tetrahydromethanopterin + Coenzyme F420 (R04464, EC 1.5.98.2). Catalysed by 5,10-methylenetetrahydromethanopterin reductase: mer (sm9_0419).
6. 5-Methyl-5,6,7,8-tetrahydromethanopterin + Coenzyme M => 2-(Methylthio)ethanesulfonate. 5-Methyl-5,6,7,8-tetrahydromethanopterin + Coenzyme M + 2 Sodium cation(side 1) <=> 5,6,7,8-Tetrahydromethanopterin + 2-(Methylthio)ethanesulfonate + 2 Sodium cation(side 2) (R04347, EC 7.2.1.4). Catalysed by tetrahydromethanopterin S-methyltransferase subunit A: mtrA2 (sm9_0659), mtrA1 (sm9_2022); tetrahydromethanopterin S-methyltransferase subunit B: mtrB (sm9_2023); tetrahydromethanopterin S-methyltransferase subunit C: mtrC (sm9_2024); tetrahydromethanopterin S-methyltransferase subunit D: mtrD (sm9_2025); tetrahydromethanopterin S-methyltransferase subunit E: mtrE (sm9_2026); tetrahydromethanopterin S-methyltransferase subunit F: mtrF (sm9_2021); tetrahydromethanopterin S-methyltransferase subunit G: mtrG (sm9_2020); tetrahydromethanopterin S-methyltransferase subunit H: mtrH2 (sm9_1915), mtrH1 (sm9_2019).
7. 2-(Methylthio)ethanesulfonate + Coenzyme B <=> Methane + Coenzyme M 7-mercaptoheptanoylthreonine-phosphate heterodisulfide. Coenzyme B + 2-(Methylthio)ethanesulfonate <=> Coenzyme M 7-mercaptoheptanoylthreonine-phosphate heterodisulfide + Methane (R04541, EC 2.8.4.1). Catalysed by methyl-coenzyme M reductase alpha subunit: mrtA (sm9_1353), mcrA (sm9_2027); methyl-coenzyme M reductase beta subunit: mrtB (sm9_1356), mcrB (sm9_2031); methyl-coenzyme M reductase gamma subunit: mrtG (sm9_1354), mcrG (sm9_2028).
8. Coenzyme M 7-mercaptoheptanoylthreonine-phosphate heterodisulfide <=> Coenzyme B + Coenzyme M. Coenzyme B + Coenzyme M + 2 Oxidized ferredoxin <=> Coenzyme M 7-mercaptoheptanoylthreonine-phosphate heterodisulfide + 2 Reduced ferredoxin + 2 H+ (R11931, EC 1.8.7.3). Catalysed by heterodisulfide reductase subunit A2: hdrA2 (sm9_2251); heterodisulfide reductase subunit B2: hdrB3 (sm9_1716); heterodisulfide reductase subunit C2: hdrC2 (sm9_1717); heterodisulfide reductase subunit A1: hdrA1 (sm9_0984); heterodisulfide reductase subunit B1: hdrB1 (sm9_0983); heterodisulfide reductase subunit C1: hdrC1 (sm9_0982). Alternatively: Coenzyme B + Coenzyme M + 2 Coenzyme F420 + 2 Reduced ferredoxin + 2 H+ <=> Coenzyme M 7-mercaptoheptanoylthreonine-phosphate heterodisulfide + 2 Reduced coenzyme F420 + 2 Oxidized ferredoxin (R11928, EC 1.8.98.4). Catalysed by heterodisulfide reductase subunit A2: hdrA2; heterodisulfide reductase subunit B2: hdrB3; heterodisulfide reductase subunit C2: hdrC2. Alternatively: Coenzyme B + Coenzyme M + 2 Reduced ferredoxin + 2 H+ <=> Coenzyme M 7-mercaptoheptanoylthreonine-phosphate heterodisulfide + 2 Oxidized ferredoxin + 2 Hydrogen (R11943, EC 1.8.98.5). Catalysed by heterodisulfide reductase subunit A2: hdrA2; heterodisulfide reductase subunit B2: hdrB3; heterodisulfide reductase subunit C2: hdrC2; F420-non-reducing hydrogenase large subunit: mvhA (sm9_2011); F420-non-reducing hydrogenase iron-sulfur subunit: flpD (sm9_1348), mvhD (sm9_2013); F420-non-reducing hydrogenase small subunit: mvhG (sm9_2012). Alternatively: Coenzyme B + Coenzyme M + 2 Reduced ferredoxin + 2 CO2 + 2 H+ <=> Coenzyme M 7-mercaptoheptanoylthreonine-phosphate heterodisulfide + 2 Oxidized ferredoxin + 2 Formate (R11944, EC 1.8.98.6). Catalysed by formate dehydrogenase (coenzyme F420) beta subunit: flpB (sm9_1349), fdhB (sm9_2182); heterodisulfide reductase subunit A2: hdrA2; heterodisulfide reductase subunit B2: hdrB3; heterodisulfide reductase subunit C2: hdrC2; F420-non-reducing hydrogenase iron-sulfur subunit: flpD, mvhD; formate dehydrogenase (coenzyme F420) alpha subunit: flpA (sm9_1350), fdhA (sm9_2183).

Reaction sequence 3:
1. Acetyl-CoA <=> Pyruvate. 2 Reduced ferredoxin + Acetyl-CoA + CO2 + 2 H+ <=> 2 Oxidized ferredoxin + Pyruvate + CoA (R01196, EC 1.2.7.1, 1.2.7.11). Catalysed by pyruvate ferredoxin oxidoreductase alpha subunit: porA (sm9_0405); pyruvate ferredoxin oxidoreductase beta subunit: porB (sm9_0404); pyruvate ferredoxin oxidoreductase delta subunit: porD (sm9_0406); pyruvate ferredoxin oxidoreductase gamma subunit: porC (sm9_0407); 2-oxoglutarate/2-oxoacid ferredoxin oxidoreductase subunit alpha: korA (sm9_1877); 2-oxoglutarate/2-oxoacid ferredoxin oxidoreductase subunit beta: korB (sm9_1876).
2. Pyruvate <=> Oxaloacetate. ATP + Pyruvate + HCO3- <=> ADP + Orthophosphate + Oxaloacetate (R00344, EC 6.4.1.1). Catalysed by pyruvate carboxylase subunit A: pycA (sm9_1691); pyruvate carboxylase subunit B: pycB (sm9_1890).
3. Oxaloacetate <=> (S)-Malate. (S)-Malate + NAD+ <=> Oxaloacetate + NADH + H+ (R00342, EC 1.1.1.37). Catalysed by malate dehydrogenase: mdh (sm9_1029).
4. (S)-Malate <=> Fumarate. (S)-Malate <=> Fumarate + H2O (R01082, EC 4.2.1.2). Catalysed by fumarate hydratase subunit alpha: fumA1 (sm9_0401), fumA2 (sm9_0565); fumarate hydratase subunit beta: fumA3 (sm9_1695), fumA4 (sm9_1879).
5. Fumarate <=> Succinate. Fumarate + Coenzyme M + Coenzyme B <=> Succinate + Coenzyme M 7-mercaptoheptanoylthreonine-phosphate heterodisulfide (R10660, EC 1.3.4.1). Catalysed by fumarate reductase (CoM/CoB) subunit A: sdhA (sm9_0007); fumarate reductase (CoM/CoB) subunit B: sdhB (sm9_0612).
6. Succinate <=> Succinyl-CoA. ATP + Succinate + CoA <=> ADP + Orthophosphate + Succinyl-CoA (R00405, EC 6.2.1.5). Catalysed by succinyl-CoA synthetase alpha subunit: sucD (sm9_0823); succinyl-CoA synthetase beta subunit: sucC (sm9_1874).
7. Succinyl-CoA <=> 2-Oxoglutarate. 2 Reduced ferredoxin + Succinyl-CoA + CO2 + 2 H+ <=> 2 Oxidized ferredoxin + 2-Oxoglutarate + CoA (R01197, EC 1.2.7.11, 1.2.7.3). Catalysed by 2-oxoglutarate/2-oxoacid ferredoxin oxidoreductase subunit alpha: korA; 2-oxoglutarate/2-oxoacid ferredoxin oxidoreductase subunit beta: korB; 2-oxoglutarate ferredoxin oxidoreductase subunit delta: korD (sm9_1878); 2-oxoglutarate ferredoxin oxidoreductase subunit gamma: korC (sm9_1875).

Reaction sequence 4:
1. 5-Amino-6-(1-D-ribitylamino)uracil <=> 5-Amino-5-(4-hydroxybenzyl)-6-(D-ribitylimino)-5,6-dihydrouracil. 5-Amino-6-(1-D-ribitylamino)uracil + L-Tyrosine + S-Adenosyl-L-methionine <=> 5-Amino-5-(4-hydroxybenzyl)-6-(D-ribitylimino)-5,6-dihydrouracil + Iminoglycine + L-Methionine + 5'-Deoxyadenosine (R12161, EC 2.5.1.147). Catalysed by 5-amino-6-(D-ribitylamino)uracil---L-tyrosine 4-hydroxyphenyl transferase: cofH (sm9_0991).
2. 5-Amino-5-(4-hydroxybenzyl)-6-(D-ribitylimino)-5,6-dihydrouracil <=> 7,8-Didemethyl-8-hydroxy-5-deazariboflavin. 5-Amino-5-(4-hydroxybenzyl)-6-(D-ribitylimino)-5,6-dihydrouracil + S-Adenosyl-L-methionine <=> 7,8-Didemethyl-8-hydroxy-5-deazariboflavin + Ammonia + L-Methionine + 5'-Deoxyadenosine (R12162, EC 4.3.1.32). Catalysed by 7,8-didemethyl-8-hydroxy-5-deazariboflavin synthase: cofG (sm9_2047).
3. New starting compound: (2S)-2-Phospholactate <=> (2S)-Lactyl-2-diphospho-5'-guanosine. (2S)-2-Phospholactate + GTP <=> (2S)-Lactyl-2-diphospho-5'-guanosine + Diphosphate (R09397, EC 2.7.7.68). Catalysed by 2-phospho-L-lactate/phosphoenolpyruvate guanylyltransferase: cofC (sm9_0770).
4. (2S)-Lactyl-2-diphospho-5'-guanosine + 7,8-Didemethyl-8-hydroxy-5-deazariboflavin <=> Coenzyme F420-0. 7,8-Didemethyl-8-hydroxy-5-deazariboflavin + (2S)-Lactyl-2-diphospho-5'-guanosine <=> Coenzyme F420-0 + GMP (R09398, EC 2.7.8.28). Catalysed by LPPG:FO 2-phospho-L-lactate transferase: cofD (sm9_1937).
5. Coenzyme F420-0 <=> Coenzyme F420-1. Coenzyme F420-0 + GTP + L-Glutamate <=> Coenzyme F420-1 + GDP + Orthophosphate (R09399, EC 6.3.2.31). Catalysed by coenzyme F420-0:L-glutamate ligase / coenzyme F420-1:gamma-L-glutamate ligase: cofE2 (sm9_1938).
6. Coenzyme F420-1 <=> Coenzyme F420. Coenzyme F420-1 + GTP + L-Glutamate <=> Coenzyme F420 + GDP + Orthophosphate (R09400, EC 6.3.2.34). Catalysed by coenzyme F420-0:L-glutamate ligase / coenzyme F420-1:gamma-L-glutamate ligase: cofE2.

Reaction sequence 5:
1. Phosphoenolpyruvate <=> (2R)-O-Phospho-3-sulfolactate. (2R)-O-Phospho-3-sulfolactate <=> Sulfite + Phosphoenolpyruvate (R07476, EC 4.4.1.19). Catalysed by phosphosulfolactate synthase: comA (sm9_0980).
2. (2R)-O-Phospho-3-sulfolactate <=> (2R)-3-Sulfolactate. (2R)-O-Phospho-3-sulfolactate + H2O <=> (2R)-3-Sulfolactate + Orthophosphate (R05789, EC 3.1.3.71). Catalysed by 2-phosphosulfolactate phosphatase: comB (sm9_2035).
3. (2R)-3-Sulfolactate <=> 3-Sulfopyruvate. (2R)-3-Sulfolactate + NAD+ <=> 3-Sulfopyruvate + NADH + H+ (R07136, EC 1.1.1.337, 1.1.1.37). Catalysed by malate dehydrogenase: mdh; L-2-hydroxycarboxylate dehydrogenase (NAD+): comC (sm9_2052).
4. 3-Sulfopyruvate <=> Sulfoacetaldehyde. 3-Sulfopyruvate <=> Sulfoacetaldehyde + CO2 (R05774, EC 4.1.1.79). Catalysed by sulfopyruvate decarboxylase subunit alpha: comD (sm9_0990); sulfopyruvate decarboxylase subunit beta: comE (sm9_0989).
5. Sulfoacetaldehyde <=> Coenzyme M. [Protein]-S-sulfanyl-L-cysteine + Sulfoacetaldehyde + 4 Reduced ferredoxin + 4 H+ <=> [Protein]-L-cysteine + Coenzyme M + 4 Oxidized ferredoxin (R09153, EC 2.8.1.17). Catalysed by sulfoacetaldehyde sulfurtransferase: sm9_0981.

Reaction sequence 6:
1. D-Fructose 6-phosphate <=> D-arabino-Hex-3-ulose 6-phosphate. D-arabino-Hex-3-ulose 6-phosphate <=> D-Fructose 6-phosphate (R05339, EC 5.3.1.27). Catalysed by 6-phospho-3-hexuloisomerase: hxlB (sm9_2187).
2. D-arabino-Hex-3-ulose 6-phosphate <=> D-Ribulose 5-phosphate. D-Ribulose 5-phosphate + Formaldehyde <=> D-arabino-Hex-3-ulose 6-phosphate (R05338, EC 4.1.2.43). Catalysed by 3-hexulose-6-phosphate synthase: sm9_0586; bifunctional enzyme Fae/Hps: sm9_0074.
3. D-Ribulose 5-phosphate <=> D-Ribose 5-phosphate. D-Ribose 5-phosphate <=> D-Ribulose 5-phosphate (R01056, EC 5.3.1.6). Catalysed by ribose 5-phosphate isomerase A: rpiA (sm9_0776).

Reaction sequence 7 (genes listed for only part of it):
1. Sirohydrochlorin <=> Nickel-sirohydrochlorin. Sirohydrochlorin + Nickel(2+) <=> Nickel-sirohydrochlorin + 2 H+ (R11626, EC 4.99.1.11). Catalysed by sirohydrochlorin cobalto/nickelchelatase: cbiX1 (sm9_2307).
2. Nickel-sirohydrochlorin <=> Nickel-sirohydrochlorin a,c-diamide. Reaction R11627. No gene is listed for this step.
3. Nickel-sirohydrochlorin a,c-diamide <=> 15,17(3)-Seco-F430-17(3)-acid. ATP + Nickel-sirohydrochlorin a,c-diamide + 3 Reduced acceptor + H2O <=> ADP + Orthophosphate + 15,17(3)-Seco-F430-17(3)-acid + 3 Acceptor (R11628, EC 6.3.3.7). Catalysed by Ni-sirohydrochlorin a,c-diamide reductive cyclase subunit CfbC: sm9_1376; Ni-sirohydrochlorin a,c-diamide reductive cyclase subunit CfbD: sm9_0152.
4. 15,17(3)-Seco-F430-17(3)-acid <=> Coenzyme F430. 15,17(3)-Seco-F430-17(3)-acid + ATP <=> Coenzyme F430 + ADP + Orthophosphate (R11629, EC 6.4.1.9). Catalysed by coenzyme F430 synthetase: sm9_1831.

Further reactions:
Acetoacetyl-CoA <=> Acetyl-CoA. 2 Acetyl-CoA <=> CoA + Acetoacetyl-CoA (R00238, EC 2.3.1.9). Catalysed by acetyl-CoA C-acetyltransferase: sm9_1472.
2-Hydroxymuconate <=> gamma-Oxalocrotonate (R03966, EC 5.3.2.6). Catalysed by 4-oxalocrotonate tautomerase: dmpI1 (sm9_0284), dmpI2 (sm9_0884).
2-Hydroxy-5-methyl-cis,cis-muconate <=> 2-Oxo-5-methyl-cis-muconate (R05389, EC 5.3.2.6). Catalysed by 4-oxalocrotonate tautomerase: dmpI1, dmpI2.
Pyruvate <=> Phosphoenolpyruvate. ATP + Pyruvate + H2O <=> AMP + Phosphoenolpyruvate + Orthophosphate (R00199, EC 2.7.9.2). Catalysed by pyruvate, water dikinase: ppsA (sm9_1949).
2-Oxoglutarate <=> L-Glutamate. L-Glutamate + NADP+ + H2O <=> 2-Oxoglutarate + Ammonia + NADPH + H+ (R00248, EC 1.4.1.4). Catalysed by glutamate dehydrogenase (NADP+): gdhA (sm9_1844).
3-Phospho-D-glycerate <=> 3-Phospho-D-glyceroyl phosphate. ATP + 3-Phospho-D-glycerate <=> ADP + 3-Phospho-D-glyceroyl phosphate (R01512, EC 2.7.2.3). Catalysed by phosphoglycerate kinase: pgk (sm9_1866).
3-Phospho-D-glyceroyl phosphate <=> D-Glyceraldehyde 3-phosphate. D-Glyceraldehyde 3-phosphate + Orthophosphate + NAD+ <=> 3-Phospho-D-glyceroyl phosphate + NADH + H+ (R01061, EC 1.2.1.59). Catalysed by glyceraldehyde-3-phosphate dehydrogenase (NAD(P)+) (phosphorylating): gap (sm9_1923).
3-Phospho-D-glyceroyl phosphate <=> D-Glyceraldehyde 3-phosphate. D-Glyceraldehyde 3-phosphate + Orthophosphate + NADP+ <=> 3-Phospho-D-glyceroyl phosphate + NADPH + H+ (R01063, EC 1.2.1.59). Catalysed by glyceraldehyde-3-phosphate dehydrogenase (NAD(P)+) (phosphorylating): gap.
D-Glyceraldehyde 3-phosphate <=> Glycerone phosphate (R01015, EC 5.3.1.1). Catalysed by triosephosphate isomerase (TIM): tpiA (sm9_1867).
D-Glyceraldehyde 3-phosphate + Glycerone phosphate <=> D-Fructose 1,6-bisphosphate. D-Fructose 1,6-bisphosphate <=> Glycerone phosphate + D-Glyceraldehyde 3-phosphate (R01068, EC 4.1.2.13). Catalysed by fructose 1,6-bisphosphate aldolase/phosphatase: fbp (sm9_0356); fructose-bisphosphate aldolase / 2-amino-3,7-dideoxy-D-threo-hept-6-ulosonate synthase: sm9_1016.
D-Fructose 1,6-bisphosphate <=> D-Fructose 6-phosphate. D-Fructose 1,6-bisphosphate + H2O <=> D-Fructose 6-phosphate + Orthophosphate (R00762, EC 3.1.3.11). Catalysed by fructose 1,6-bisphosphate aldolase/phosphatase: fbp.
Glycine <=> L-Serine. 5,10-Methylenetetrahydrofolate + Glycine + H2O <=> Tetrahydrofolate + L-Serine (R00945, EC 2.1.2.1). Catalysed by glycine hydroxymethyltransferase: glyA (sm9_2249).
2-Phospho-D-glycerate <=> Phosphoenolpyruvate. 2-Phospho-D-glycerate <=> Phosphoenolpyruvate + H2O (R00658, EC 4.2.1.11). Catalysed by enolase 1/2/3: eno (sm9_1645).
Phenylacetic acid <=> Phenylacetyl-CoA. ATP + Phenylacetic acid + CoA <=> AMP + Diphosphate + Phenylacetyl-CoA (R02539, EC 6.2.1.30). Catalysed by phenylacetate-CoA ligase: ftsA1 (sm9_0617), ftsA2 (sm9_1344).
Acetate <=> Acetyl-CoA. ATP + Acetate + CoA <=> AMP + Diphosphate + Acetyl-CoA (R00235, EC 6.2.1.1). Catalysed by acetyl-CoA synthetase: acsA (sm9_0695).
CO2 <=> CO. CO + H2O + 2 Oxidized ferredoxin <=> CO2 + 2 Reduced ferredoxin + 2 H+ (R07157, EC 1.2.7.4). Catalysed by anaerobic carbon-monoxide dehydrogenase iron sulfur subunit: porE (sm9_0403).
L-Aspartate <=> 4-Phospho-L-aspartate. ATP + L-Aspartate <=> ADP + 4-Phospho-L-aspartate (R00480, EC 2.7.2.4). Catalysed by aspartate kinase: ask (sm9_1758).
4-Phospho-L-aspartate <=> L-Aspartate 4-semialdehyde. L-Aspartate 4-semialdehyde + Orthophosphate + NADP+ <=> 4-Phospho-L-aspartate + NADPH + H+ (R02291, EC 1.2.1.11). Catalysed by aspartate-semialdehyde dehydrogenase: asd (sm9_1755).
Acetate <=> Acetyl-CoA. ATP + Acetate + CoA <=> ADP + Acetyl-CoA + Orthophosphate (R00229, EC 6.2.1.13). Catalysed by acetate---CoA ligase (ADP-forming): acs (sm9_1596).
Pyruvate <=> Phosphoenolpyruvate. ATP + Pyruvate <=> ADP + Phosphoenolpyruvate (R00200, EC 2.7.1.40). Catalysed by pyruvate kinase: pyk (sm9_1253).
Phosphoenolpyruvate <=> Enolpyruvoyl-2-diphospho-5'-guanosine. Phosphoenolpyruvate + GTP <=> Enolpyruvoyl-2-diphospho-5'-guanosine + Diphosphate (R12646, EC 2.7.7.105). Catalysed by 2-phospho-L-lactate/phosphoenolpyruvate guanylyltransferase: cofC.
Enolpyruvoyl-2-diphospho-5'-guanosine + 7,8-Didemethyl-8-hydroxy-5-deazariboflavin <=> Dehydro coenzyme F420-0. Enolpyruvoyl-2-diphospho-5'-guanosine + 7,8-Didemethyl-8-hydroxy-5-deazariboflavin <=> GMP + Dehydro coenzyme F420-0 (R12648, EC 2.7.8.28). Catalysed by LPPG:FO 2-phospho-L-lactate transferase: cofD.
Pyruvate <=> Acetyl-CoA. Pyruvate + CoA + NAD+ <=> Acetyl-CoA + CO2 + NADH + H+ (R00209, EC 1.2.1.104). Catalysed by dihydrolipoyl dehydrogenase: gor1 (sm9_0335).
2-Oxoglutarate <=> Succinyl-CoA. 2-Oxoglutarate + CoA + NAD+ <=> Succinyl-CoA + CO2 + NADH + H+ (R08549, EC 1.2.1.105). Catalysed by dihydrolipoyl dehydrogenase: gor1.
L-Glutamate <=> L-Glutamyl-tRNA(Glu). tRNA(Glu) + L-Glutamate + ATP <=> L-Glutamyl-tRNA(Glu) + Diphosphate + AMP (R05578, EC 6.1.1.17). Catalysed by glutamyl-tRNA synthetase: gltX (sm9_1628).
L-Glutamyl-tRNA(Glu) <=> (S)-4-Amino-5-oxopentanoate. L-Glutamyl-tRNA(Glu) + NADPH + H+ <=> (S)-4-Amino-5-oxopentanoate + tRNA(Glu) + NADP+ (R04109, EC 1.2.1.70). Catalysed by glutamyl-tRNA reductase: hemA (sm9_1929).
(S)-4-Amino-5-oxopentanoate <=> 5-Aminolevulinate. 5-Aminolevulinate <=> (S)-4-Amino-5-oxopentanoate (R02272, EC 5.4.3.8). Catalysed by glutamate-1-semialdehyde 2,1-aminomutase: hemL (sm9_0040).
5-Aminolevulinate <=> Porphobilinogen. 2 5-Aminolevulinate <=> Porphobilinogen + 2 H2O (R00036, EC 4.2.1.24). Catalysed by porphobilinogen synthase: sm9_1591.
Porphobilinogen <=> Hydroxymethylbilane. 4 Porphobilinogen + H2O <=> Hydroxymethylbilane + 4 Ammonia (R00084, EC 2.5.1.61). Catalysed by hydroxymethylbilane synthase: hemC (sm9_1832).
Hydroxymethylbilane <=> Uroporphyrinogen III. Hydroxymethylbilane <=> Uroporphyrinogen III + H2O (R03165, EC 4.2.1.75). Catalysed by uroporphyrinogen-III synthase: hemD (sm9_1570).
Uroporphyrinogen III <=> Precorrin 2. 2 S-Adenosyl-L-methionine + Uroporphyrinogen III <=> 2 S-Adenosyl-L-homocysteine + Precorrin 2 (R03194, EC 2.1.1.107). Catalysed by uroporphyrin-III C-methyltransferase: cobA (sm9_1482).
3-Phospho-D-glycerate <=> 3-Phosphonooxypyruvate. 3-Phospho-D-glycerate + NAD+ <=> 3-Phosphonooxypyruvate + NADH + H+ (R01513, EC 1.1.1.95). Catalysed by D-3-phosphoglycerate dehydrogenase / 2-oxoglutarate reductase: serA (sm9_0553).
D-Ribose 5-phosphate <=> 5-Phospho-alpha-D-ribose 1-diphosphate. ATP + D-Ribose 5-phosphate <=> AMP + 5-Phospho-alpha-D-ribose 1-diphosphate (R01049, EC 2.7.6.1). Catalysed by ribose-phosphate pyrophosphokinase: prs (sm9_1432).
L-Lysine <=> (2R,3R)-3-Methylornithine (R10010, EC 5.4.99.58). Catalysed by methylornithine synthase: hcgA (sm9_0396).
L-Serine <=> O-Acetyl-L-serine. L-Serine + Acetyl-CoA <=> O-Acetyl-L-serine + CoA (R00586, EC 2.3.1.30). Catalysed by serine O-acetyltransferase: cysE (sm9_0794).
Hydrogen sulfide + O-Acetyl-L-serine <=> Acetate + L-Cysteine. O-Acetyl-L-serine + Hydrogen sulfide <=> L-Cysteine + Acetate (R00897, EC 2.5.1.47). Catalysed by cysteine synthase: sm9_0793, cysKM (sm9_1083).
L-Serine <=> 5,10-Methylenetetrahydromethanopterin. L-Serine + 5,6,7,8-Tetrahydromethanopterin <=> 5,10-Methylenetetrahydromethanopterin + Glycine + H2O (R09099, EC 2.1.2.1). Catalysed by glycine hydroxymethyltransferase: glyA.
2-Phospho-D-glycerate <=> 3-Phospho-D-glycerate (R01518, EC 5.4.2.12). Catalysed by 2,3-bisphosphoglycerate-independent phosphoglycerate mutase: apgM1 (sm9_0312), apgM2 (sm9_0897).
4-Hydroxybenzoate <=> Phenol. 4-Hydroxybenzoate <=> Phenol + CO2 (R01238, EC 4.1.1.61). Catalysed by flavin prenyltransferase: ubiX (sm9_0817).
Formate <=> CO2. Formate + Coenzyme F420 <=> CO2 + Reduced coenzyme F420 (R10797, EC 1.17.98.3). Catalysed by formate dehydrogenase (coenzyme F420) beta subunit: flpB, fdhB; formate dehydrogenase (coenzyme F420) alpha subunit: flpA, fdhA.
Formylmethanofuran <=> Formate. Formylmethanofuran + H2O <=> Formate + Methanofuran (R08060, EC 1.2.7.12). Catalysed by formylmethanofuran dehydrogenase subunit A: fwdA; formylmethanofuran dehydrogenase subunit B: fwdB; formylmethanofuran dehydrogenase subunit C: fwdC; formylmethanofuran dehydrogenase subunit D: fwdD; 4Fe-4S ferredoxin: fwdH; 4Fe-4S ferredoxin: sm9_1704, fwdF; 4Fe-4S ferredoxin: fwdG.
Links Coenzyme M + 5-Methyl-H4SPT and 2-(Methylthio)ethanesulfonate + Tetrahydrosarcinapterin. 5-Methyl-H4SPT + Coenzyme M + 2 Sodium cation(side 1) <=> Tetrahydrosarcinapterin + 2-(Methylthio)ethanesulfonate + 2 Sodium cation(side 2) (R12291, EC 7.2.1.4). Catalysed by tetrahydromethanopterin S-methyltransferase subunit A: mtrA2, mtrA1; tetrahydromethanopterin S-methyltransferase subunit B: mtrB; tetrahydromethanopterin S-methyltransferase subunit C: mtrC; tetrahydromethanopterin S-methyltransferase subunit D: mtrD; tetrahydromethanopterin S-methyltransferase subunit E: mtrE; tetrahydromethanopterin S-methyltransferase subunit F: mtrF; tetrahydromethanopterin S-methyltransferase subunit G: mtrG; tetrahydromethanopterin S-methyltransferase subunit H: mtrH2, mtrH1.
Formaldehyde <=> 5,10-Methylenetetrahydromethanopterin. 5,6,7,8-Tetrahydromethanopterin + Formaldehyde <=> 5,10-Methylenetetrahydromethanopterin + H2O (R08058, EC 4.2.1.147). Catalysed by bifunctional enzyme Fae/Hps: sm9_0074.
Methylamine <=> N-Methyl-L-glutamate. Methylamine + L-Glutamate <=> Ammonia + N-Methyl-L-glutamate (R01586, EC 2.1.1.21). Catalysed by methylamine---glutamate N-methyltransferase subunit A: sm9_1451; methylamine---glutamate N-methyltransferase subunit B: gltB (sm9_1452); methylamine---glutamate N-methyltransferase subunit C: sm9_1163, gltA (sm9_1454).
Coenzyme F420 <=> Reduced coenzyme F420. Coenzyme F420 + Hydrogen <=> Reduced coenzyme F420 (R03025, EC 1.12.98.1). Catalysed by coenzyme F420 hydrogenase subunit alpha: frhA (sm9_0191); coenzyme F420 hydrogenase subunit beta: frhB1 (sm9_0194), frhB2 (sm9_1453); coenzyme F420 hydrogenase subunit delta: frhD1 (sm9_0190), frhD2 (sm9_0192); coenzyme F420 hydrogenase subunit gamma: frhG (sm9_0193).
L-Aspartate 4-semialdehyde <=> (2S,4S)-4-Hydroxy-2,3,4,5-tetrahydrodipicolinate. L-Aspartate 4-semialdehyde + Pyruvate <=> (2S,4S)-4-Hydroxy-2,3,4,5-tetrahydrodipicolinate + H2O (R10147, EC 4.3.3.7). Catalysed by 4-hydroxy-tetrahydrodipicolinate synthase: dapA (sm9_1757).
Ammonia <=> L-Glutamine. ATP + L-Glutamate + Ammonia <=> ADP + Orthophosphate + L-Glutamine (R00253, EC 6.3.1.2). Catalysed by glutamine synthetase: glnA1 (sm9_1450), glnA2 (sm9_2168).
D-Glucose 1-phosphate <=> UDP-glucose. UTP + D-Glucose 1-phosphate <=> Diphosphate + UDP-glucose (R00289, EC 2.7.7.9). Catalysed by UTP--glucose-1-phosphate uridylyltransferase: galU (sm9_1421).
UDP-glucose <=> UDP-glucuronate. UDP-glucose + H2O + 2 NAD+ <=> UDP-glucuronate + 2 NADH + 2 H+ (R00286, EC 1.1.1.22). Catalysed by UDPglucose 6-dehydrogenase: sm9_1951, sm9_1955.
O-Phospho-L-serine <=> L-Serine. O-Phospho-L-serine + H2O <=> L-Serine + Orthophosphate (R00582, EC 3.1.3.3). Catalysed by phosphoserine phosphatase: serB (sm9_2157).
D-Fructose 1-phosphate <=> Glycerone phosphate. D-Fructose 1-phosphate <=> Glycerone phosphate + D-Glyceraldehyde (R02568, EC 4.1.2.13). Catalysed by fructose 1,6-bisphosphate aldolase/phosphatase: fbp; fructose-bisphosphate aldolase / 2-amino-3,7-dideoxy-D-threo-hept-6-ulosonate synthase: sm9_1016.
D-Glucose 1-phosphate <=> alpha-D-Glucose 6-phosphate (R00959, EC 5.4.2.2). Catalysed by phosphomannomutase / phosphoglucomutase: glmM2 (sm9_0321).
O-Phospho-L-homoserine <=> L-Threonine. O-Phospho-L-homoserine + H2O <=> L-Threonine + Orthophosphate (R01466, EC 4.2.3.1). Catalysed by threonine synthase: thrC (sm9_0839).
L-Homoserine <=> L-Aspartate 4-semialdehyde. L-Homoserine + NAD+ <=> L-Aspartate 4-semialdehyde + NADH + H+ (R01773, EC 1.1.1.3). Catalysed by homoserine dehydrogenase: hom (sm9_0896).
L-Homoserine <=> L-Aspartate 4-semialdehyde. L-Homoserine + NADP+ <=> L-Aspartate 4-semialdehyde + NADPH + H+ (R01775, EC 1.1.1.3). Catalysed by homoserine dehydrogenase: hom.
L-Homoserine <=> O-Succinyl-L-homoserine. Succinyl-CoA + L-Homoserine <=> CoA + O-Succinyl-L-homoserine (R01777, EC 2.3.1.46). Catalysed by homoserine O-acetyltransferase/O-succinyltransferase: metX1 (sm9_0520), metX4 (sm9_0876).
(S)-Lactaldehyde <=> (S)-Lactate. (S)-Lactaldehyde + NAD+ + H2O <=> (S)-Lactate + NADH + H+ (R01446, EC 1.2.1.22). Catalysed by lactaldehyde dehydrogenase: cofA (sm9_0546).
LL-2,6-Diaminoheptanedioate <=> meso-2,6-Diaminoheptanedioate (R02735, EC 5.1.1.7). Catalysed by diaminopimelate epimerase: dapF (sm9_2213).
meso-2,6-Diaminoheptanedioate <=> L-Lysine. meso-2,6-Diaminoheptanedioate <=> L-Lysine + CO2 (R00451, EC 4.1.1.20). Catalysed by diaminopimelate decarboxylase: lysA (sm9_2214).
L-Fuculose 1-phosphate <=> (S)-Lactaldehyde + Glycerone phosphate. L-Fuculose 1-phosphate <=> Glycerone phosphate + (S)-Lactaldehyde (R02262, EC 4.1.2.17). Catalysed by L-fuculose-phosphate aldolase: fucA (sm9_2317).
2-Carboxy-2,5-dihydro-5-oxofuran-2-acetate <=> 2-Oxo-2,3-dihydrofuran-5-acetate. 2-Carboxy-2,5-dihydro-5-oxofuran-2-acetate <=> 2-Oxo-2,3-dihydrofuran-5-acetate + CO2 (R03470, EC 4.1.1.44). Catalysed by 4-carboxymuconolactone decarboxylase: sm9_0620, sm9_0971.
2,3,4,5-Tetrahydrodipicolinate <=> (2S,4S)-4-Hydroxy-2,3,4,5-tetrahydrodipicolinate. 2,3,4,5-Tetrahydrodipicolinate + NAD+ + H2O <=> (2S,4S)-4-Hydroxy-2,3,4,5-tetrahydrodipicolinate + NADH + H+ (R04198, EC 1.17.1.8). Catalysed by 4-hydroxy-tetrahydrodipicolinate reductase: dapB (sm9_1756).
2,3,4,5-Tetrahydrodipicolinate <=> (2S,4S)-4-Hydroxy-2,3,4,5-tetrahydrodipicolinate. 2,3,4,5-Tetrahydrodipicolinate + NADP+ + H2O <=> (2S,4S)-4-Hydroxy-2,3,4,5-tetrahydrodipicolinate + NADPH + H+ (R04199, EC 1.17.1.8). Catalysed by 4-hydroxy-tetrahydrodipicolinate reductase: dapB.
N-Succinyl-LL-2,6-diaminoheptanedioate <=> N-Succinyl-2-L-amino-6-oxoheptanedioate. N-Succinyl-LL-2,6-diaminoheptanedioate + 2-Oxoglutarate <=> N-Succinyl-2-L-amino-6-oxoheptanedioate + L-Glutamate (R04475, EC 2.6.1.17). Catalysed by acetylornithine/N-succinyldiaminopimelate aminotransferase: argD (sm9_2216).
2,4-Diamino-6-nitrotoluene <=> 2,4-Diamino-6-hydroxylaminotoluene (R08034, EC 1.2.7.1). Catalysed by pyruvate ferredoxin oxidoreductase alpha subunit: porA; pyruvate ferredoxin oxidoreductase beta subunit: porB; pyruvate ferredoxin oxidoreductase delta subunit: porD; pyruvate ferredoxin oxidoreductase gamma subunit: porC; anaerobic carbon-monoxide dehydrogenase iron sulfur subunit: porE.

Other genes on the map:
atwA1 (sm9_1384): methyl-coenzyme M reductase component A2 AtwA1 [K00400]
atwA2 (sm9_1934): methyl-coenzyme M reductase component A2 AtwA2 [K00400]
mcrC (sm9_2029): methyl-coenzyme M reductase C subunit McrC [K03421]
mrtD (sm9_1355): methyl-coenzyme M reductase II D subunit MrtD [K03422]
mcrD (sm9_2030): methyl-coenzyme M reductase D subunit McrD [K03422]

Name of this pathway: Microbial metabolism in diverse environments - Methanobrevibacter millerae
KEGG pathway mmil01120
Class: Pathway map

Modules complete in this genome:
Coenzyme M biosynthesis (M00358)
F420 biosynthesis, archaea (M00378)
Incomplete reductive citrate cycle, acetyl-CoA => oxoglutarate (M00620)
2-Oxocarboxylic acid chain extension, 2-oxoglutarate => 2-oxoadipate => 2-oxopimelate => 2-oxosuberate (M00608)
Methanogenesis, CO2 => methane (M00567)
Pentose phosphate pathway, archaea, fructose-6P => ribose-5P (M00580)

Related pathways:
Glycolysis / Gluconeogenesis; Citrate cycle (TCA cycle); Pentose phosphate pathway; Fructose and mannose metabolism; Purine metabolism; Glycine, serine and threonine metabolism; Lysine biosynthesis; Lysine degradation; Tyrosine metabolism; Phenylalanine metabolism; Benzoate degradation; Inositol phosphate metabolism; Pyruvate metabolism; Glyoxylate and dicarboxylate metabolism; Nitrotoluene degradation; Methane metabolism; Carbon fixation by Calvin cycle; Other carbon fixation pathways; Vitamin B6 metabolism; Nicotinate and nicotinamide metabolism; Nitrogen metabolism; Sulfur metabolism
